Glycerophospholipid metabolism in Lacticaseibacillus paracasei subsp. paracasei
Subsystem of Lactobacillus paracasei subsp. paracasei CNCM I-4648 (Tjmoutinho/Lactobacillus), a genome-scale metabolic model of Lacticaseibacillus paracasei subsp. paracasei. It holds 8 reactions and 8 genes.
The model file names no subsystems; reactions are grouped by the subsystem or pathway that their identifiers have in BiGG, VMH, KEGG or MetaCyc, so a group may be only a fragment of its pathway.

reaction | equation | compartment | EC | gene rule | PMID
rxn00758_c: sn-Glycero-3-phosphocholine glycerophosphohydrolase | H2O + Glycerophosphocholine => H+ + Glycerol-3-phosphate + Choline | cytosol | 3.1.4.2, 3.1.4.46 | 1256215_._3_._peg_._1087 or 1256215_._3_._peg_._1691 or 1256215_._3_._peg_._331 or 1256215_._3_._peg_._671 | -
rxn00612_c: sn-Glycerol-3-phosphate:NADP+ 2-oxidoreductase | NADP + Glycerol-3-phosphate <=> NADPH + H+ + Glycerone-phosphate | cytosol | 1.1.1.94 | 1256215_._3_._peg_._144 or 1256215_._3_._peg_._144 | -
rxn00611_c: sn-Glycerol-3-phosphate:NAD+ 2-oxidoreductase | NAD + Glycerol-3-phosphate <=> NADH + H+ + Glycerone-phosphate | cytosol | 1.1.1.8, 1.1.1.94 | 1256215_._3_._peg_._144 or 1256215_._3_._peg_._144 | -
rxn05919_c: Acyl-CoA:glycerone-phosphate O-acyltransferase | Glycerone-phosphate + Acyl-CoA <=> CoA + Acylglycerone phosphate | cytosol | 2.3.1.42 | 1256215_._3_._peg_._1095 | -
rxn01073_c: sn-Glycero-3-phosphoethanolamine glycerophosphohydrolase | H2O + Glycerophosphoethanolamine <=> H+ + Glycerol-3-phosphate + Aminoethanol | cytosol | 3.1.4.2, 3.1.4.46 | 1256215_._3_._peg_._1087 or 1256215_._3_._peg_._1691 or 1256215_._3_._peg_._331 or 1256215_._3_._peg_._671 | -
rxn00621_c: CTP:sn-glycerol-3-phosphate cytidylyltransferase | CTP + Glycerol-3-phosphate => PPi + CDPglycerol | cytosol | 2.7.7.39 | - | -
rxn00539_c: ethanolamine ammonia-lyase (acetaldehyde-forming) | Aminoethanol <=> NH3 + Acetaldehyde | cytosol | 4.3.1.7 | 1256215_._3_._peg_._2179 | -
rxn01479_c: CTP:ethanolamine-phosphate cytidylyltransferase | CTP + Phosphoethanolamine <=> PPi + CDPethanolamine | cytosol | 2.7.7.14 | 1256215_._3_._peg_._894 | -

Genes: 1256215_._3_._peg_._2179, 1256215_._3_._peg_._144, 1256215_._3_._peg_._1087, 1256215_._3_._peg_._1691, 1256215_._3_._peg_._331, 1256215_._3_._peg_._671, 1256215_._3_._peg_._894, 1256215_._3_._peg_._1095